Cardiolipin Biosynthesis CL(a-13:0/i-13:0/a-25:0/a-15:0) (SMP0045669, PW046575)

Organism: Homo sapiens
Category: Disease

Description
Cardiolipin (CL) is an important component of the inner mitochondrial membrane where it constitutes about 20% of the total lipid composition. It is essential for the optimal function of numerous enzymes that are involved in mitochondrial energy metabolism. (Wikipedia) Cardiolipin biosynthesis occurs mainly in the mitochondria, but there also exists an alternative synthesis route for CDP-diacylglycerol that takes place in the endoplasmic reticulum. This second route may supplement this pathway. All membrane-localized enzymes are coloured dark green in the image. First, dihydroxyacetone phosphate (or glycerone phosphate) from glycolysis is used by the cytosolic enzyme glycerol-3-phosphate dehydrogenase [NAD(+)] to synthesize sn-glycerol 3-phosphate. Second, the mitochondrial outer membrane enzyme glycerol-3-phosphate acyltransferase esterifies an acyl-group to the sn-1 position of sn-glycerol 3-phosphate to form 1-acyl-sn-glycerol 3-phosphate (lysophosphatidic acid or LPA). Third, the enzyme 1-acyl-sn-glycerol-3-phosphate acyltransferase converts LPA into phosphatidic acid (PA or 1,2-diacyl-sn-glycerol 3-phosphate) by esterifying an acyl-group to the sn-2 position of the glycerol backbone. PA is then transferred to the inner mitochondrial membrane to continue cardiolipin synthesis. Fourth, magnesium-dependent phosphatidate cytidylyltransferase catalyzes the conversion of PA into CDP-diacylglycerol. Fifth, CDP-diacylglycerol--glycerol-3-phosphate 3-phosphatidyltransferase synthesizes phosphatidylglycerophosphate (PGP). Sixth, phosphatidylglycerophosphatase and protein-tyrosine phosphatase dephosphorylates PGP to form phosphatidylglycerol (PG). Last, cardiolipin synthase catalyzes the synthesis of cardiolipin by transferring a phosphatidyl group from a second CDP-diacylglycerol to PG. It requires a divalent metal cation cofactor. Newly synthesized cardiolipins undergo remodeling, a process carried out by the enzyme tafazzin. A mutated tafazzin gene disrupts this post-synthetic remodeling and causes Barth syndrome (BTHS), an X-linked human disease (PMID: 16973164). BTHS patients seem to lack acyl specificity and consequently, many potential cardiolipin species can exist (PMID: 16226238).

Reactions
1. NADH + Dihydroxyacetone phosphate + Hydrogen Ion => NAD + Glycerol 3-phosphate; catalysed by Glycerol-3-phosphate dehydrogenase [NAD(+)], cytoplasmic (GPD1)
2. Anteisotridecanoyl-CoA + Glycerol 3-phosphate => Coenzyme A + LPA(a-13:0/0:0); catalysed by Glycerol-3-phosphate acyltransferase 1, mitochondrial (GPAM)
3. LPA(a-13:0/0:0) + Isotridecanoyl-CoA => Coenzyme A + PA(a-13:0/i-13:0); catalysed by 1-acyl-sn-glycerol-3-phosphate acyltransferase epsilon (AGPAT5)
4. Cytidine triphosphate + PA(a-13:0/i-13:0) => CDP-DG(a-13:0/i-13:0) + Pyrophosphate; catalysed by Phosphatidate cytidylyltransferase 2 (CDS2); EC 2.7.7.41
5. CDP-DG(a-13:0/i-13:0) + Glycerol 3-phosphate => Cytidine monophosphate + PGP(a-13:0/i-13:0); catalysed by CDP-diacylglycerol--glycerol-3-phosphate 3-phosphatidyltransferase, mitochondrial (PGS1); EC 2.7.8.5
6. PGP(a-13:0/i-13:0) + Water => PG(a-13:0/i-13:0) + Phosphate; catalysed by Phosphatidylglycerophosphatase and protein-tyrosine phosphatase 1 (PTPMT1)
7. PG(a-13:0/i-13:0) + CDP-DG(a-25:0/a-15:0) => Cytidine monophosphate + CL(a-13:0/i-13:0/a-25:0/a-15:0); catalysed by Cardiolipin synthase (CRLS1)

Linked pathways
Glycolysis via Dihydroxyacetone phosphate

Proteins
Phosphatidate cytidylyltransferase 2 (CDS2, O95674); Cardiolipin synthase (CRLS1, Q9UJA2); CDP-diacylglycerol--glycerol-3-phosphate 3-phosphatidyltransferase, mitochondrial (PGS1, Q32NB8); Glycerol-3-phosphate acyltransferase 1, mitochondrial (GPAM, Q9HCL2); Glycerol-3-phosphate dehydrogenase [NAD(+)], cytoplasmic (GPD1, P21695); Phosphatidylglycerophosphatase and protein-tyrosine phosphatase 1 (PTPMT1, Q8WUK0); 1-acyl-sn-glycerol-3-phosphate acyltransferase epsilon (AGPAT5, Q9NUQ2)

Metabolites
Anteisotridecanoyl-CoA; CDP-DG(a-13:0/i-13:0); CDP-DG(a-25:0/a-15:0); CL(a-13:0/i-13:0/a-25:0/a-15:0); Coenzyme A; Cytidine monophosphate; Cytidine triphosphate; Dihydroxyacetone phosphate; Glycerol 3-phosphate; Hydrogen Ion; Isotridecanoyl-CoA; LPA(a-13:0/0:0); NAD; NADH; PA(a-13:0/i-13:0); PG(a-13:0/i-13:0); PGP(a-13:0/i-13:0); Phosphate; Pyrophosphate; Water

References
PMID 16678169, PMID 21173190, PMID 22409430, PMID 18238778, PMID 16460752, PMID 24549054, PMID 7772607, PMID 14702039, PMID 17974005